Fructose and mannose metabolism in an organism or community that the file does not name
Subsystem of YT_bin_6_pep (JianfengLiu1/Biohydrogen_GEMs_iMeta), a genome-scale metabolic model of an organism or community that the file does not name. It holds 4 reactions and 3 genes.
The model file names no subsystems; reactions are grouped by the subsystem or pathway that their identifiers have in BiGG, VMH, KEGG or MetaCyc, so a group may be only a fragment of its pathway.

reaction | equation | compartment | EC | gene rule | PMID
CD6P | CTP + D-Fructose 6-phosphate -> CDP + D-Fructose 1,6-bisphosphate + H+ | cytosol | - | YT_bin_6_GM000800 or YT_bin_6_GM001374 | -
D Fructose 1 phosphate D glyceraldehyde 3 phosphate lyase | D-Fructose 1-phosphate <-> Dihydroxyacetone phosphate + D-Glyceraldehyde | cytosol | 4.1.2.13 | YT_bin_6_GM000207 | -
ID6P | D-Fructose 6-phosphate + ITP -> D-Fructose 1,6-bisphosphate + H+ + IDP | cytosol | - | YT_bin_6_GM000800 or YT_bin_6_GM001374 | -
UTP:D-fructose-6-phosphate 1-phosphotransferase EC:2.7.1.11 | D-Fructose 6-phosphate + UTP -> D-Fructose 1,6-bisphosphate + H+ + UDP | cytosol | - | YT_bin_6_GM000800 or YT_bin_6_GM001374 | -